Lysine biosynthesis in Komagataella pastoris
Subsystem of Pichia pastoris (Schwebus/DTU_Biobuilders_2021), a genome-scale metabolic model of Komagataella pastoris. It holds 10 reactions and 6 genes.

- Homocitrate_C7H10O7 <=> H2O_H2O + Homo-cis-aconitate_C7H8O6 in the mitochondrion. 2-Hydroxybutane-1,2,4-tricarboxylate hydro-lyase, encoded by PAS_chr4_0795.
- Homoisocitrate_C7H10O7 <=> H2O_H2O + Homo-cis-aconitate_C7H8O6 in the mitochondrion. Homoisocitrate hydro-lyase, encoded by PAS_chr4_0795.
- Oxaloglutarate_C7H8O7 <=> CO2_CO2 + 2-Oxoadipate_C6H8O5 in the cytosol. (1R,2S)-1-hydroxybutane-1,2,4-tricarboxylate:NAD+ oxidoreductase, encoded by PAS_chr2-2_0168.
- L-Glutamate_C5H9NO4 + 2-Oxoadipate_C6H8O5 <=> 2-Oxoglutarate_C5H6O5 + L-2-Aminoadipate_C6H11NO4 in the cytosol. L-2-aminoadipate:2-oxoglutarate aminotransferase, encoded by PAS_chr1-4_0608.
- H2O_H2O + NAD+_C21H28N7O14P2 + N6-(L-1,3-Dicarboxypropyl)-L-lysine_C11H20N2O6 <=> NADH_C21H29N7O14P2 + H+_H + 2-Oxoglutarate_C5H6O5 + L-Lysine_C6H14N2O2 in the cytosol. N6-(L-1,3-Dicarboxypropyl)-L-lysine:NAD+ oxidoreductase, encoded by PAS_chr1-1_0447.
- NAD+_C21H28N7O14P2 + Homoisocitrate_C7H10O7 <=> NADH_C21H29N7O14P2 + H+_H + Oxaloglutarate_C7H8O7 in the cytosol. (1R,2S)-1-hydroxybutane-1,2,4-tricarboxylate:NAD+ oxidoreductase, encoded by PAS_chr2-2_0168.
- NADH_C21H29N7O14P2 + H+_H + alpha-Aminoadipoyl-S-acyl enzyme_C6H10NO3SR => NAD+_C21H28N7O14P2 + Holo-Lys2_HSR + L-2-Aminoadipate 6-semialdehyde_C6H11NO3 in the cytosol. L-2-Aminoadipate-6-semialdehyde:NAD(P)+ 6-oxidoreductase, encoded by PAS_chr1-4_0153.
- L-2-Aminoadipate adenylate_C16H23N6O10P + Holo-Lys2_HSR => AMP_C10H14N5O7P + alpha-Aminoadipoyl-S-acyl enzyme_C6H10NO3SR in the cytosol. L-2-Aminoadipate-6-semialdehyde:NAD(P)+ 6-oxidoreductase, encoded by PAS_chr1-4_0153.
- H+_H + NADPH_C21H30N7O17P3 + L-Glutamate_C5H9NO4 + L-2-Aminoadipate 6-semialdehyde_C6H11NO3 <=> H2O_H2O + NADP+_C21H29N7O17P3 + N6-(L-1,3-Dicarboxypropyl)-L-lysine_C11H20N2O6 in the cytosol. N6-(L-1,3-Dicarboxypropyl)-L-lysine:NADP+ oxidoreductase, encoded by PAS_chr3_0528.
- ATP_C10H16N5O13P3 + L-2-Aminoadipate_C6H11NO4 => Diphosphate_P2H4O7 + L-2-Aminoadipate adenylate_C16H23N6O10P in the cytosol. L-2-Aminoadipate-6-semialdehyde:NAD+ 6-oxidoreductase, encoded by PAS_chr1-4_0153.